Ubiquinone and other terpenoid-quinone biosynthesis in Gardnerella vaginalis JCP7275
Subsystem of 1261057.4 (emmamglass/bacterialvaginosis_interactions), a genome-scale metabolic model of Gardnerella vaginalis JCP7275. It holds 8 reactions and 4 genes.
The model file names no subsystems; reactions are grouped by the subsystem or pathway that their identifiers have in BiGG, VMH, KEGG or MetaCyc, so a group may be only a fragment of its pathway.
Gene identifiers with a prefix, such as gvh:HMPREF9231_0993, appear to be sequence matches in KEGG and can belong to other species.

1. rxn04673, EC 2.5.1.-
   1-4-Dihydroxy-2-naphthoate + Phytyl diphosphate -> Demethylphylloquinone + CO2 + PPi + 2 H+  (cytosol)
   Genes: gvh:HMPREF9231_0993

2. rxn04674, EC 2.1.1.163
   S-Adenosyl-L-methionine + Demethylphylloquinone -> Vitamin K1 + S-Adenosyl-homocysteine + H+  (cytosol)
   Genes: mbar:MSBR2_2594

3. R08774, EC 2.1.1.201
   2-Polyprenyl-6-methoxy-1,4-benzoquinone + S-Adenosyl-L-methionine <-> 2-Polyprenyl-3-methyl-6-methoxy-1,4-benzoquinone + S-Adenosyl-homocysteine + H+  (cytosol)
   Genes: mbar:MSBR2_2594

4. S-Adenosyl-L-Methione:Demethylmenaquinone Methyltransferase, EC 2.1.1.163
   S-Adenosyl-L-methionine + 2dmmq7 <-> mql7 + S-Adenosyl-homocysteine + H+  (cytosol)
   Genes: mbar:MSBR2_2594

5. S-adenosyl-L-methione:demethylmenaquinol methyltransferase, EC 2.1.1.163
   Demethylmenaquinol + S-Adenosyl-L-methionine <-> Menaquinol + S-Adenosyl-homocysteine + H+  (cytosol)
   Genes: mbar:MSBR2_2594

6. Tyrosine Transaminase, EC 2.6.1.1, 2.6.1.5, 2.6.1.57
   L-Tyrosine + 2-Oxoglutarate <-> p-hydroxyphenylpyruvate + L-Glutamate  (cytosol)
   Genes: gvg:HMPREF0421_20325 or gvg:HMPREF0421_21299

7. rxn03397_c, EC 2.1.1.201
   2-Octaprenyl-6-methoxy-1,4-benzoquinone + S-Adenosyl-L-methionine -> 2-Octaprenyl-3-methyl-6-methoxy-1,4-benzoquinone + S-Adenosyl-homocysteine + H+  (cytosol)
   Genes: mbar:MSBR2_2594

8. 3-(4-hydroxyphenyl)lactate hydro-lyase (4-coumarate-forming), EC 4.2.1.-
   (R)-3-(4-Hydroxyphenyl)lactate <-> 4-Coumarate + H2O  (cytosol)